A KEGG organism pathway
Organism: Pseudorca crassidens (false killer whale)
Genes are placed on KEGG's reference pathway by orthology. The organism may not use every step.
Only part of this genome's gene assignments is listed here.

Reaction sequence 1 (genes listed for only part of it)
1) Acetyl-CoA + Oxaloacetate <=> Citrate. Reaction R00351.
2) Citrate => Isocitrate. Citrate <=> cis-Aconitate + H2O (R01325, EC 4.2.1.3). Catalysed by aconitate hydratase: ACO2 (137202524), ACO1 (137227923). Then: Isocitrate <=> cis-Aconitate + H2O (R01900, EC 4.2.1.3). Catalysed by aconitate hydratase: ACO2, ACO1. Alternatively: Citrate <=> Isocitrate (R01324, EC 4.2.1.3). Catalysed by aconitate hydratase: ACO2, ACO1.
3) Isocitrate <=> 2-Oxoglutarate. Isocitrate + NAD+ <=> 2-Oxoglutarate + CO2 + NADH + H+ (R00709, EC 1.1.1.41). Catalysed by isocitrate dehydrogenase (NAD+): IDH3B (137207621), IDH3G (137217142), IDH3A (137232747).
4) 2-Oxoglutarate + Enzyme N6-(lipoyl)lysine => [Dihydrolipoyllysine-residue succinyltransferase] S-succinyldihydrolipoyllysine. 2-Oxoglutarate + Thiamin diphosphate <=> 3-Carboxy-1-hydroxypropyl-ThPP + CO2 (R00621, EC 1.2.4.2). Catalysed by 2-oxoglutarate dehydrogenase E1 component: OGDHL (137209071), OGDH (137228813). Then: 3-Carboxy-1-hydroxypropyl-ThPP + Enzyme N6-(lipoyl)lysine <=> [Dihydrolipoyllysine-residue succinyltransferase] S-succinyldihydrolipoyllysine + Thiamin diphosphate (R03316, EC 1.2.4.2). Catalysed by 2-oxoglutarate dehydrogenase E1 component: OGDHL, OGDH. Alternatively: 2-Oxoglutarate + Enzyme N6-(lipoyl)lysine <=> [Dihydrolipoyllysine-residue succinyltransferase] S-succinyldihydrolipoyllysine + CO2 (R01700, EC 1.2.4.2). Catalysed by 2-oxoglutarate dehydrogenase E1 component: OGDHL, OGDH.
5) [Dihydrolipoyllysine-residue succinyltransferase] S-succinyldihydrolipoyllysine => Succinyl-CoA + Enzyme N6-(dihydrolipoyl)lysine. Reaction R02570.
6) Enzyme N6-(dihydrolipoyl)lysine => Enzyme N6-(lipoyl)lysine. Enzyme N6-(dihydrolipoyl)lysine + NAD+ <=> Enzyme N6-(lipoyl)lysine + NADH + H+ (R07618, EC 1.8.1.4). Catalysed by dihydrolipoyl dehydrogenase: DLD (137228869).
7) Succinyl-CoA <=> Succinate. GTP + Succinate + CoA <=> GDP + Orthophosphate + Succinyl-CoA (R00432, EC 6.2.1.4). Catalysed by succinyl-CoA synthetase alpha subunit: SUCLG1 (137206021); succinyl-CoA synthetase beta subunit: SUCLA2 (137211419), SUCLG2 (137232632). Alternatively: ITP + Succinate + CoA <=> IDP + Orthophosphate + Succinyl-CoA (R00727, EC 6.2.1.4). Catalysed by succinyl-CoA synthetase alpha subunit: SUCLG1; succinyl-CoA synthetase beta subunit: SUCLA2, SUCLG2.
8) Succinate <=> Fumarate. Quinone + Succinate <=> Hydroquinone + Fumarate (R02164, EC 1.3.5.1). Catalysed by succinate dehydrogenase (ubiquinone) cytochrome b560 subunit: SDHC (137219597).
9) Fumarate <=> (S)-Malate. (S)-Malate <=> Fumarate + H2O (R01082, EC 4.2.1.2). Catalysed by fumarate hydratase, class II: FH (137220006).
10) (S)-Malate <=> Oxaloacetate. (S)-Malate + NAD+ <=> Oxaloacetate + NADH + H+ (R00342, EC 1.1.1.37). Catalysed by malate dehydrogenase: MDH2 (137206786).

Reaction sequence 2 (genes listed for only part of it)
1) alpha-D-Glucose => alpha-D-Glucose 6-phosphate. ATP + alpha-D-Glucose <=> ADP + alpha-D-Glucose 6-phosphate (R01786, EC 2.7.1.1). Catalysed by hexokinase: HK2 (137206043), HK1 (137209263), HKDC1 (137209264), HK3 (137222047).
2) alpha-D-Glucose 6-phosphate <=> D-Fructose 6-phosphate. Reaction R13199.
3) D-Fructose 6-phosphate => D-Fructose 1,6-bisphosphate. Reaction R00756 or R05805.
4) D-Fructose 1,6-bisphosphate <=> Glycerone phosphate + D-Glyceraldehyde 3-phosphate (R01068, EC 4.1.2.13). Catalysed by fructose-bisphosphate aldolase, class I: ALDOA (137206963), ALDOC (137213045), ALDOB (137227618).
5) Glycerone phosphate <=> D-Glyceraldehyde 3-phosphate. D-Glyceraldehyde 3-phosphate <=> Glycerone phosphate (R01015, EC 5.3.1.1). Catalysed by triosephosphate isomerase (TIM): TPI1 (137201570).
6) D-Glyceraldehyde 3-phosphate <=> 3-Phospho-D-glyceroyl phosphate. Reaction R01061 or R01063.
7) 3-Phospho-D-glyceroyl phosphate <=> 3-Phospho-D-glycerate. Reaction R01512.
8) 3-Phospho-D-glycerate <=> 2-Phospho-D-glycerate. 2-Phospho-D-glycerate <=> 3-Phospho-D-glycerate (R01518, EC 5.4.2.11). Catalysed by 2,3-bisphosphoglycerate-dependent phosphoglycerate mutase: PGAM1 (137208936), PGAM2 (137228792).
9) 2-Phospho-D-glycerate <=> Phosphoenolpyruvate. 2-Phospho-D-glycerate <=> Phosphoenolpyruvate + H2O (R00658, EC 4.2.1.11). Catalysed by enolase 4: ENO4 (137208733).
10) Phosphoenolpyruvate => Pyruvate. ATP + Pyruvate <=> ADP + Phosphoenolpyruvate (R00200, EC 2.7.1.40). Catalysed by pyruvate kinase: PKM (137231749).

Reaction sequence 3 (genes listed for only part of it)
1) Glycine + Lipoylprotein => [Protein]-S8-aminomethyldihydrolipoyllysine + CO2. Reaction R03425.
2) [Protein]-S8-aminomethyldihydrolipoyllysine + Tetrahydrofolate <=> Dihydrolipoylprotein + 5,10-Methylenetetrahydrofolate + Ammonia (R04125, EC 2.1.2.10). Catalysed by glycine cleavage system T protein (aminomethyltransferase): AMT (137232438).
3) Dihydrolipoylprotein => Lipoylprotein. Dihydrolipoylprotein + NAD+ <=> Lipoylprotein + NADH + H+ (R03815, EC 1.8.1.4). Catalysed by dihydrolipoyl dehydrogenase: DLD.
4) From the substrate of step 2: Glycine + Tetrahydrofolate => Ammonia + 5,10-Methylenetetrahydrofolate. Glycine + Tetrahydrofolate + NAD+ <=> 5,10-Methylenetetrahydrofolate + Ammonia + CO2 + NADH + H+ (R01221, EC 1.4.1.27). Catalysed by dihydrolipoyl dehydrogenase: DLD; glycine cleavage system T protein (aminomethyltransferase): AMT.

Reaction sequence 4 (genes listed for only part of it)
1) beta-D-Glucose 6-phosphate => D-Glucono-1,5-lactone 6-phosphate. Reaction R02736 or R10907.
2) D-Glucono-1,5-lactone 6-phosphate => 6-Phospho-D-gluconate. Reaction R02035.
3) 6-Phospho-D-gluconate => D-Ribulose 5-phosphate. 6-Phospho-D-gluconate + NADP+ <=> D-Ribulose 5-phosphate + CO2 + NADPH + H+ (R01528, EC 1.1.1.44). Catalysed by 6-phosphogluconate dehydrogenase: PGD (137215164). Alternatively: 6-Phospho-D-gluconate + NAD+ <=> D-Ribulose 5-phosphate + CO2 + NADH + H+ (R10221, EC 1.1.1.343). Catalysed by 6-phosphogluconate dehydrogenase: PGD.

Further reactions
- Propanoyl-CoA => (S)-Methylmalonyl-CoA. ATP + Propanoyl-CoA + HCO3- <=> ADP + Orthophosphate + (S)-Methylmalonyl-CoA (R01859, EC 6.4.1.3). Catalysed by propionyl-CoA carboxylase beta subunit: PCCB (137224796).
- (R)-Methylmalonyl-CoA <=> Succinyl-CoA (R00833, EC 5.4.99.2). Catalysed by methylmalonyl-CoA mutase: MMUT (137231896).
- Acetoacetyl-CoA <=> Acetyl-CoA. 2 Acetyl-CoA <=> CoA + Acetoacetyl-CoA (R00238, EC 2.3.1.9). Catalysed by acetyl-CoA C-acetyltransferase: ACAT1 (137230832).
- D-Erythrose 4-phosphate + Glycerone phosphate => Sedoheptulose 1,7-bisphosphate. Sedoheptulose 1,7-bisphosphate <=> Glycerone phosphate + D-Erythrose 4-phosphate (R01829, EC 4.1.2.13). Catalysed by fructose-bisphosphate aldolase, class I: ALDOA, ALDOC, ALDOB.
- Pyruvate => Oxaloacetate. ATP + Pyruvate + HCO3- <=> ADP + Orthophosphate + Oxaloacetate (R00344, EC 6.4.1.1). Catalysed by pyruvate carboxylase: PC (137229917).
- Glyoxylate + L-Glutamate => 2-Oxoglutarate + Glycine. Glycine + 2-Oxoglutarate <=> Glyoxylate + L-Glutamate (R00372, EC 2.6.1.44). Catalysed by alanine-glyoxylate transaminase / serine-glyoxylate transaminase / serine-pyruvate transaminase: AGXT (137226011).
- Glyoxylate => Glycine. L-Alanine + Glyoxylate <=> Pyruvate + Glycine (R00369, EC 2.6.1.44). Catalysed by alanine-glyoxylate transaminase / serine-glyoxylate transaminase / serine-pyruvate transaminase: AGXT.
- L-Serine + Glyoxylate <=> Hydroxypyruvate + Glycine (R00588, EC 2.6.1.45). Catalysed by alanine-glyoxylate transaminase / serine-glyoxylate transaminase / serine-pyruvate transaminase: AGXT.
- Oxaloacetate <=> L-Aspartate. L-Aspartate + 2-Oxoglutarate <=> Oxaloacetate + L-Glutamate (R00355, EC 2.6.1.1). Catalysed by aspartate aminotransferase, mitochondrial: GOT2 (137214972).
- Acetate => Acetyl-CoA. ATP + Acetate + CoA <=> AMP + Diphosphate + Acetyl-CoA (R00235, EC 6.2.1.1). Catalysed by acetyl-CoA synthetase: ACSS1 (137207491), ACSS2 (137207738).
- Propanoyl-CoA => Propenoyl-CoA. Propanoyl-CoA + Oxygen <=> Propenoyl-CoA + Hydrogen peroxide (R12356, EC 1.3.3.6). Catalysed by acyl-CoA oxidase: ACOX1 (137212467), ACOX3 (137223361).
- 3-Hydroxypropionyl-CoA => 3-Hydroxypropanoate. 3-Hydroxypropanoate + CoA <=> 3-Hydroxypropionyl-CoA + H2O (R03158, EC 3.1.2.4). Catalysed by 3-hydroxyisobutyryl-CoA hydrolase: HIBCH (137226406).
- Glycerone => Glycerone phosphate. ATP + Glycerone <=> ADP + Glycerone phosphate (R01011, EC 2.7.1.29). Catalysed by triose/dihydroxyacetone kinase / FAD-AMP lyase (cyclizing): TKFC (137230143).
- O-Phospho-L-serine => L-Serine. O-Phospho-L-serine + H2O <=> L-Serine + Orthophosphate (R00582, EC 3.1.3.3). Catalysed by phosphoserine phosphatase: PSPH (137206860).
- 2-Oxoglutarate <=> L-Glutamate. L-Glutamate + NADP+ + H2O <=> 2-Oxoglutarate + Ammonia + NADPH + H+ (R00248, EC 1.4.1.3). Catalysed by glutamate dehydrogenase (NAD(P)+): GLUD1 (137209098).
- Pyruvate => Acetyl-CoA. Pyruvate + CoA + NAD+ <=> Acetyl-CoA + CO2 + NADH + H+ (R00209, EC 1.2.1.104). Catalysed by pyruvate dehydrogenase E1 component subunit beta: PDHB (137232587); dihydrolipoyl dehydrogenase: DLD.
- Butanoyl-CoA => Crotonoyl-CoA. Butanoyl-CoA + FAD <=> FADH2 + Crotonoyl-CoA (R01175, EC 1.3.3.6). Catalysed by acyl-CoA oxidase: ACOX1, ACOX3.
- 2-Oxoglutarate => Succinyl-CoA. 2-Oxoglutarate + CoA + NAD+ <=> Succinyl-CoA + CO2 + NADH + H+ (R08549, EC 1.2.1.105). Catalysed by 2-oxoglutarate dehydrogenase E1 component: OGDHL, OGDH; dihydrolipoyl dehydrogenase: DLD.
- D-Gluconic acid => 6-Phospho-D-gluconate. ATP + D-Gluconic acid <=> ADP + 6-Phospho-D-gluconate (R01737, EC 2.7.1.12). Catalysed by gluconokinase: IDNK (137227983).
- D-Glucono-1,5-lactone => D-Gluconic acid. D-Glucono-1,5-lactone + H2O <=> D-Gluconic acid (R01519, EC 3.1.1.17). Catalysed by gluconolactonase: RGN (137216775).

Name of this pathway: Carbon metabolism - Pseudorca crassidens (false killer whale)
KEGG pathway pcrs01200
Class: Pathway map
